Organism: Alistipes shahii
Category: Metabolite Pathway / Metabolic
Propagated by homology from SMP0653515

## Description
The metabolism of 1-Acyl-sn-glycero-3-phosphoethanolamine compounds represents a tightly coordinated sequence of biosynthetic and degradative processes that connect lipid metabolism with central carbon pathways such as glycolysis. The pathway typically begins with the formation of glycerol 3-phosphate, generated through the NADPH-dependent reduction of dihydroxyacetone phosphate (DHAP) by glycerol-3-phosphate dehydrogenase, linking the lipid pathway to glycolytic intermediates. This glycerol 3-phosphate then serves as a foundational scaffold for phospholipid biosynthesis. In the first acylation step, glycerol-3-phosphate acyltransferase transfers an acyl group from a corresponding acyl-CoA (such as lauroyl-, myristoyl-, or palmitoyl-CoA) to the sn-1 position, producing a lysophosphatidic acid (LysoPA) species. A second acyl chain, typically unsaturated, is added at the sn-2 position by 1-acylglycerol-3-phosphate O-acyltransferase, forming a fully acylated phosphatidic acid (PA). This PA is then activated by CDP-diglyceride synthetase using cytidine triphosphate (CTP) to yield CDP-diacylglycerol (CDP-DG), a key intermediate in the biosynthesis of phospholipids. Through the action of phosphatidylserine synthase, L-serine is incorporated to form phosphatidylserine (PS), which is subsequently decarboxylated by phosphatidylserine decarboxylase to produce phosphatidylethanolamine (PE). This PE can then undergo N-acylation of its ethanolamine headgroup, catalyzed by phospholipase A1, which transfers an additional acyl group (often saturated) from an acyl-CoA to form 1-Acyl-sn-glycero-3-phosphoethanolamine (N-acyl-PE). At this point, the N-acyl-PE molecule may function as a membrane-associated signaling or structural lipid. However, it can also be routed back into central metabolism. Glycerophosphoryl diester phosphodiesterase hydrolyzes the compound to yield 1-acyl-sn-glycerol 3-phosphate, ethanolamine, and a proton. The liberated ethanolamine is further catabolized by ethanolamine ammonia-lyase, which converts it into acetaldehyde and ammonia. Acetaldehyde is then oxidized by acetaldehyde dehydrogenase in the presence of NAD⁺ and Coenzyme A to form acetyl-CoA, a core metabolic intermediate that feeds directly into the TCA cycle or glycolysis via the acetyl-CoA.

Pathway: 2-Acyl-sn-glycero-3-phosphoethanolamine (N-C14:0) metabolism (SMP0685333)